One subsystem of MegaModel for ASV00011 from 11 GCFs (ModelSEED/ProjectNotebooks), a genome-scale metabolic model of an organism or community that the file does not name: 3 reactions and 4 genes.
The model file names no subsystems; reactions are grouped by the subsystem or pathway that their identifiers have in BiGG, VMH, KEGG or MetaCyc, so a group may be only a fragment of its pathway.

1. Farnesyltranstransferase, EC 2.5.1.29
   Farnesyl diphosphate + Isopentenyl diphosphate => 2-trans,6-trans,10-trans-geranylgeranyl diphosphate(3-) + Diphosphate  (cytosol)
   Genes: LLNZ_RS05650 or LLNZ_RS01035 or LLNZ_RS05655

2. (R)-Mevalonate:NADP+ Oxidoreductase (Coa Acylating), EC 1.1.1.34
   CoA + (R)-mevalonate + 2 NADP+ <=> 2 H+ + Hydroxymethylglutaryl-CoA + 2 NADPH  (cytosol)

3. Hydroxymethylglutaryl CoA synthase, EC 2.3.3.10
   Hydroxymethylglutaryl-CoA + CoA + H+ <=> Acetoacetyl-CoA + Acetyl-CoA + H2O  (cytosol)
   Genes: LLNZ_RS04755

Subsystem: Cholesterol metabolism